iCBI665 (maranasgroup/iCTH669): Phenylalanine metabolism
Organism: an organism or community that the file does not name
5 reactions and 5 genes.
The model file names no subsystems; reactions are grouped by the subsystem or pathway that their identifiers have in BiGG, VMH, KEGG or MetaCyc, so a group may be only a fragment of its pathway.

- Benzoate + Glycine => Hippurate + H2O in the cytosol_0. N-Benzoylglycine amidohydrolase (EC 3.5.1.32), encoded by CLO1313_RS13875_CDS_1 [CLO1313_RS13875].
- S Adenosyl L methionine + Caffeoyl CoA <=> S Adenosyl homocysteine + Feruloyl CoA + H plus in the cytosol_0. S-Adenosyl-L-methionine:caffeoyl-CoA 3-O-methyltransferase (EC 2.1.1.104), encoded by CLO1313_RS06135_CDS_1 [CLO1313_RS06135].
- E Cinnamate + H plus + NADH <=> NAD + Phenylpropanoate in the cytosol_0. phenylpropanoate:NAD+ delta2-oxidoreductase (EC 1.3.1.31), encoded by CLO1313_RS02780_CDS_1 [CLO1313_RS02780].
- 5-Carboxy-2-pentenoyl-CoA + H2O <=> 3S 3 Hydroxyadipyl CoA + H plus in the cytosol_0. (3S)-3-hydroxyacyl-CoA hydro-lyase (EC 4.2.1.17), encoded by CLO1313_RS11745_CDS_1 [CLO1313_RS11745].
- L Phenylalanine => E Cinnamate + NH3 in the cytosol_0. L-phenylalanine ammonia-lyase (trans-cinnamate-forming) (EC 4.3.1.24, 4.3.1.25), encoded by Unknown [U].

Genes: CLO1313_RS13875_CDS_1, CLO1313_RS06135_CDS_1, CLO1313_RS02780_CDS_1, CLO1313_RS11745_CDS_1, Unknown